AGORA2 Streptococcus mutans NLML1: Pyrimidine synthesis
Organism: Streptococcus mutans NLML1
8 reactions and 14 genes.

reaction | equation | compartment | EC | gene rule | PMID
CBPS: Carbamoyl-Phosphate Synthase (Glutamine-Hydrolysing) | 2 ATP + L-glutamine + H2O + Bicarbonate => 2 ADP + Carbamoyl phosphate + L-glutamate + 2 H+ + phosphate | cytosol | 6.3.5.5 | 857114.3.1072_1.peg or 857114.3.1073_4.peg | -
ASPCT: aspartate carbamoyltransferase | L-aspartate + Carbamoyl phosphate => N-Carbamoyl-L-aspartate + H+ + phosphate | cytosol | 2.1.3.2 | 857114.3.1074_5.peg | -
DHORTS: Dihydroorotase | (S)-dihydroorotate + H2O <=> N-Carbamoyl-L-aspartate + H+ | cytosol | 3.5.2.3 | 857114.3.1879_6.peg | -
CTPS2: CTP Synthase (Glutamine) | ATP + L-glutamine + H2O + UTP => ADP + CTP + L-glutamate + 2 H+ + phosphate | cytosol | 6.3.4.2 | 857114.3.866_19.peg | -
DHORDfum: Fumarate dependent DHORD | (S)-dihydroorotate + Fumarate => Orotate + Succinate | cytosol | 1.3.98.1 | 857114.3.1370_9.peg | -
OROTPT: Orotidine-5-phosphate pyrophosphate phosphoribosyltransferase | Orotate + 5-Phospho-alpha-D-ribose 1-diphosphate => Orotidine 5-phosphate + Diphosphate | cytosol | 2.4.2.10 | 857114.3.1839_13.peg | -
OMPDC: Orotidine-5-Phosphate Decarboxylase | H+ + Orotidine 5-phosphate => CO2 + UMP | cytosol | 4.1.1.23 | 857114.3.1840_14.peg | -
YUMPS: yUMP synthetase | alpha-D-Ribose 5-phosphate + uracil <=> H2O + Pseudouridine 5-phosphate | cytosol | 4.2.1.70 | (SMU89_RS09400 and SMU89_RS05270) or (SMU89_RS04295 and unknown genes and (WP_002275729.1 or SMU89_RS05510) and SMU89_RS02990) | -

Genes: 857114.3.1074_5.peg, 857114.3.1072_1.peg, 857114.3.1073_4.peg, 857114.3.866_19.peg, 857114.3.1370_9.peg, 857114.3.1879_6.peg, 857114.3.1840_14.peg, 857114.3.1839_13.peg, SMU89_RS09400, SMU89_RS05270, SMU89_RS04295, WP_002275729.1, SMU89_RS05510, SMU89_RS02990